Carbon metabolism - Campylobacter subantarcticus LMG 24377
KEGG pathway csf01200
Organism: Campylobacter subantarcticus LMG 24377 (Prokaryotes > Bacteria > Campylobacterota > Campylobacter)
Projected from a reference pathway through KEGG orthologs, so not all of it need apply to this organism.
Class: Pathway map

[Glycolysis, core module involving three-carbon compounds (module M00002, complete in this genome)]
1) Glycerone phosphate <=> D-Glyceraldehyde 3-phosphate. D-Glyceraldehyde 3-phosphate <=> Glycerone phosphate (R01015, EC 5.3.1.1). Catalysed by triosephosphate isomerase (TIM): tpiA (CSUB8523_0435).
2) D-Glyceraldehyde 3-phosphate <=> 3-Phospho-D-glyceroyl phosphate. D-Glyceraldehyde 3-phosphate + Orthophosphate + NAD+ <=> 3-Phospho-D-glyceroyl phosphate + NADH + H+ (R01061, EC 1.2.1.12). Catalysed by glyceraldehyde 3-phosphate dehydrogenase (phosphorylating): gapA (CSUB8523_0437).
3) 3-Phospho-D-glyceroyl phosphate <=> 3-Phospho-D-glycerate. ATP + 3-Phospho-D-glycerate <=> ADP + 3-Phospho-D-glyceroyl phosphate (R01512, EC 2.7.2.3). Catalysed by phosphoglycerate kinase: pgk (CSUB8523_0436).
4) 3-Phospho-D-glycerate <=> 2-Phospho-D-glycerate. 2-Phospho-D-glycerate <=> 3-Phospho-D-glycerate (R01518, EC 5.4.2.11, 5.4.2.12). Catalysed by 2,3-bisphosphoglycerate-dependent phosphoglycerate mutase: CSUB8523_1103; 2,3-bisphosphoglycerate-independent phosphoglycerate mutase: pgm (CSUB8523_0281).
5) 2-Phospho-D-glycerate <=> Phosphoenolpyruvate. 2-Phospho-D-glycerate <=> Phosphoenolpyruvate + H2O (R00658, EC 4.2.1.11). Catalysed by enolase 1/2/3: eno (CSUB8523_0156).
6) Phosphoenolpyruvate => Pyruvate. ATP + Pyruvate <=> ADP + Phosphoenolpyruvate (R00200, EC 2.7.1.40). Catalysed by pyruvate kinase: pykF (CSUB8523_0500).

[Pentose phosphate pathway, non-oxidative phase, fructose-6P => ribose-5P (module M00007, complete in this genome)]
1) D-Fructose 6-phosphate + D-Glyceraldehyde 3-phosphate <=> D-Erythrose 4-phosphate + D-Xylulose 5-phosphate (R01067, EC 2.2.1.1). Catalysed by transketolase: tkt (CSUB8523_0121).
2) D-Erythrose 4-phosphate + D-Fructose 6-phosphate <=> Sedoheptulose 7-phosphate + D-Glyceraldehyde 3-phosphate. Sedoheptulose 7-phosphate + D-Glyceraldehyde 3-phosphate <=> D-Erythrose 4-phosphate + D-Fructose 6-phosphate (R08575, EC 2.2.1.2). Catalysed by transaldolase: tal (CSUB8523_1644).
3) Sedoheptulose 7-phosphate + D-Glyceraldehyde 3-phosphate <=> D-Ribose 5-phosphate + D-Xylulose 5-phosphate (R01641, EC 2.2.1.1). Catalysed by transketolase: tkt.
4) D-Xylulose 5-phosphate <=> D-Ribulose 5-phosphate. D-Ribulose 5-phosphate <=> D-Xylulose 5-phosphate (R01529, EC 5.1.3.1). Catalysed by ribulose-phosphate 3-epimerase: rpe (CSUB8523_1299).
5) D-Ribulose 5-phosphate <=> D-Ribose 5-phosphate. D-Ribose 5-phosphate <=> D-Ribulose 5-phosphate (R01056, EC 5.3.1.6). Catalysed by ribose 5-phosphate isomerase B: rpiB (CSUB8523_0817).

[Serine biosynthesis, glycerate-3P => serine (module M00020, complete in this genome)]
1) 3-Phospho-D-glycerate => 3-Phosphonooxypyruvate. 3-Phospho-D-glycerate + NAD+ <=> 3-Phosphonooxypyruvate + NADH + H+ (R01513, EC 1.1.1.95). Catalysed by D-3-phosphoglycerate dehydrogenase / 2-oxoglutarate reductase: serA (CSUB8523_1470).
2) 3-Phosphonooxypyruvate => O-Phospho-L-serine. O-Phospho-L-serine + 2-Oxoglutarate <=> 3-Phosphonooxypyruvate + L-Glutamate (R04173, EC 2.6.1.52). Catalysed by phosphoserine aminotransferase: serC (CSUB8523_1628).
3) O-Phospho-L-serine => L-Serine. O-Phospho-L-serine + H2O <=> L-Serine + Orthophosphate (R00582, EC 3.1.3.3). Catalysed by phosphoserine phosphatase: serB (CSUB8523_1645).

[Cysteine biosynthesis, serine => cysteine (module M00021, complete in this genome)]
1) L-Serine => O-Acetyl-L-serine. L-Serine + Acetyl-CoA <=> O-Acetyl-L-serine + CoA (R00586, EC 2.3.1.30). Catalysed by serine O-acetyltransferase: cysE (CSUB8523_0885).
2) O-Acetyl-L-serine + Hydrogen sulfide => L-Cysteine. O-Acetyl-L-serine + Hydrogen sulfide <=> L-Cysteine + Acetate (R00897, EC 2.5.1.47). Catalysed by cysteine synthase: cysK (CSUB8523_1507).

[Phosphate acetyltransferase-acetate kinase pathway, acetyl-CoA => acetate (module M00579, complete in this genome)]
1) Acetyl-CoA <=> Acetyl phosphate. Acetyl-CoA + Orthophosphate <=> CoA + Acetyl phosphate (R00230, EC 2.3.1.8). Catalysed by phosphate acetyltransferase: pta (CSUB8523_0767).
2) Acetyl phosphate <=> Acetate. ATP + Acetate <=> ADP + Acetyl phosphate (R00315, EC 2.7.2.1). Catalysed by acetate kinase: ackA (CSUB8523_0768).

[Reductive pentose phosphate cycle (Calvin cycle) (module M00165, partly present)]
1) CO2 + D-Ribulose 1,5-bisphosphate => 3-Phospho-D-glycerate. Reaction R00024. No gene is listed for this step.
2) 3-Phospho-D-glycerate <=> 3-Phospho-D-glyceroyl phosphate. Reaction R01512 (pgk), as in step 3 of module M00002.
3) 3-Phospho-D-glyceroyl phosphate <=> D-Glyceraldehyde 3-phosphate. Reaction R01061 (gapA), as in step 2 of module M00002.
4) D-Glyceraldehyde 3-phosphate <=> Glycerone phosphate. Reaction R01015 (tpiA), as in step 1 of module M00002.
5) D-Glyceraldehyde 3-phosphate + Glycerone phosphate <=> D-Fructose 1,6-bisphosphate. D-Fructose 1,6-bisphosphate <=> Glycerone phosphate + D-Glyceraldehyde 3-phosphate (R01068, EC 4.1.2.13). Catalysed by fructose-bisphosphate aldolase, class II: fbaA (CSUB8523_1182).
6) D-Fructose 1,6-bisphosphate => D-Fructose 6-phosphate. D-Fructose 1,6-bisphosphate + H2O <=> D-Fructose 6-phosphate + Orthophosphate (R00762, EC 3.1.3.11). Catalysed by fructose-1,6-bisphosphatase I: fbp (CSUB8523_0857).
7) D-Fructose 6-phosphate + D-Glyceraldehyde 3-phosphate <=> D-Erythrose 4-phosphate + D-Xylulose 5-phosphate. Reaction R01067 (tkt), as in step 1 of module M00007.
8) D-Erythrose 4-phosphate + Glycerone phosphate => Sedoheptulose 1,7-bisphosphate. Sedoheptulose 1,7-bisphosphate <=> Glycerone phosphate + D-Erythrose 4-phosphate (R01829, EC 4.1.2.13). Catalysed by fructose-bisphosphate aldolase, class II: fbaA.
9) From the product of step 7: D-Erythrose 4-phosphate + D-Fructose 6-phosphate <=> Sedoheptulose 7-phosphate + D-Glyceraldehyde 3-phosphate. Reaction R08575 (tal), as in step 2 of module M00007.
10) From the product of step 8: Sedoheptulose 1,7-bisphosphate => Sedoheptulose 7-phosphate. Reaction R01845. No gene is listed for this step.
11) Sedoheptulose 7-phosphate + D-Glyceraldehyde 3-phosphate <=> D-Ribose 5-phosphate + D-Xylulose 5-phosphate. Reaction R01641 (tkt), as in step 3 of module M00007.
12) D-Ribose 5-phosphate <=> D-Ribulose 5-phosphate. Reaction R01056 (rpiB), as in step 5 of module M00007.
13) From the product of step 11: D-Xylulose 5-phosphate <=> D-Ribulose 5-phosphate. Reaction R01529 (rpe), as in step 4 of module M00007.
14) D-Ribulose 5-phosphate => D-Ribulose 1,5-bisphosphate. Reaction R01523. No gene is listed for this step.

[Citrate cycle, second carbon oxidation, 2-oxoglutarate => oxaloacetate (module M00011, partly present)]
1) 2-Oxoglutarate + Enzyme N6-(lipoyl)lysine => [Dihydrolipoyllysine-residue succinyltransferase] S-succinyldihydrolipoyllysine. Reaction R00621 then R03316 or R01700. No gene is listed for this step.
2) [Dihydrolipoyllysine-residue succinyltransferase] S-succinyldihydrolipoyllysine => Succinyl-CoA + Enzyme N6-(dihydrolipoyl)lysine. Reaction R02570. No gene is listed for this step.
3) Enzyme N6-(dihydrolipoyl)lysine => Enzyme N6-(lipoyl)lysine. Reaction R07618. No gene is listed for this step.
* Alternative to steps 1-2: 2-Oxoglutarate <=> Succinyl-CoA. 2 Reduced ferredoxin + Succinyl-CoA + CO2 + 2 H+ <=> 2 Oxidized ferredoxin + 2-Oxoglutarate + CoA (R01197, EC 1.2.7.11, 1.2.7.3). Catalysed by 2-oxoglutarate/2-oxoacid ferredoxin oxidoreductase subunit alpha: oorA (CSUB8523_0960); 2-oxoglutarate/2-oxoacid ferredoxin oxidoreductase subunit beta: oorB (CSUB8523_0959); 2-oxoglutarate ferredoxin oxidoreductase subunit delta: oorD (CSUB8523_0961); 2-oxoglutarate ferredoxin oxidoreductase subunit gamma: oorC (CSUB8523_0958).
4) Succinyl-CoA <=> Succinate. Reaction R00405 or R00432 or R00727 or R10343. No gene is listed for this step.
5) Succinate <=> Fumarate. Reaction R02164. No gene is listed for this step.
6) Fumarate <=> (S)-Malate. (S)-Malate <=> Fumarate + H2O (R01082, EC 4.2.1.2). Catalysed by fumarate hydratase, class II: fumC (CSUB8523_0442).
7) (S)-Malate => Oxaloacetate. (S)-Malate + NAD+ <=> Oxaloacetate + NADH + H+ (R00342, EC 1.1.1.37). Catalysed by malate dehydrogenase: mdh (CSUB8523_0962). Alternatively: (S)-Malate + Quinone <=> Oxaloacetate + Hydroquinone (R00361, EC 1.1.5.4). Catalysed by malate dehydrogenase (quinone): mqo (CSUB8523_0501).

[Further reactions]
* Acetyl-CoA => Malonyl-CoA. ATP + Acetyl-CoA + HCO3- <=> ADP + Orthophosphate + Malonyl-CoA (R00742, EC 6.4.1.2). Catalysed by acetyl-CoA carboxylase, biotin carboxylase subunit: accC (CSUB8523_1580); acetyl-CoA carboxylase carboxyl transferase subunit alpha: accA (CSUB8523_0301); acetyl-CoA carboxylase carboxyl transferase subunit beta: accD (CSUB8523_0215); acetyl-CoA carboxylase biotin carboxyl carrier protein: accB (CSUB8523_1581).
* Acetyl-CoA <=> Pyruvate. 2 Reduced ferredoxin + Acetyl-CoA + CO2 + 2 H+ <=> 2 Oxidized ferredoxin + Pyruvate + CoA (R01196, EC 1.2.7.1, 1.2.7.11). Catalysed by 2-oxoglutarate/2-oxoacid ferredoxin oxidoreductase subunit alpha: oorA; 2-oxoglutarate/2-oxoacid ferredoxin oxidoreductase subunit beta: oorB; pyruvate-ferredoxin/flavodoxin oxidoreductase: por (CSUB8523_0406).
* Acetyl-CoA <=> Pyruvate. Pyruvate + CoA + Oxidized flavodoxin <=> Acetyl-CoA + CO2 + Reduced flavodoxin (R10866, EC 1.2.8.1). Catalysed by pyruvate-ferredoxin/flavodoxin oxidoreductase: por.
* Pyruvate => Oxaloacetate. ATP + Pyruvate + HCO3- <=> ADP + Orthophosphate + Oxaloacetate (R00344, EC 6.4.1.1). Catalysed by pyruvate carboxylase subunit A: pycA (CSUB8523_0612); pyruvate carboxylase subunit B: pycB (CSUB8523_1479).
* alpha-D-Glucose 6-phosphate <=> D-Fructose 6-phosphate (R13199, EC 5.3.1.9). Catalysed by glucose-6-phosphate isomerase: pgi (CSUB8523_0255).
* Hydrogen peroxide => Oxygen. 2 Hydrogen peroxide <=> Oxygen + 2 H2O (R00009, EC 1.11.1.6). Catalysed by catalase: katA (CSUB8523_0286).
* Glycine => L-Serine. 5,10-Methylenetetrahydrofolate + Glycine + H2O <=> Tetrahydrofolate + L-Serine (R00945, EC 2.1.2.1). Catalysed by glycine hydroxymethyltransferase: glyA (CSUB8523_0510).
* 10-Formyltetrahydrofolate => 5,10-Methenyltetrahydrofolate. 5,10-Methenyltetrahydrofolate + H2O <=> 10-Formyltetrahydrofolate + H+ (R01655, EC 3.5.4.9). Catalysed by methylenetetrahydrofolate dehydrogenase (NADP+) / methenyltetrahydrofolate cyclohydrolase: folD (CSUB8523_0606).
* 5,10-Methenyltetrahydrofolate => 5,10-Methylenetetrahydrofolate. 5,10-Methylenetetrahydrofolate + NADP+ <=> 5,10-Methenyltetrahydrofolate + NADPH (R01220, EC 1.5.1.5). Catalysed by methylenetetrahydrofolate dehydrogenase (NADP+) / methenyltetrahydrofolate cyclohydrolase: folD.
* Oxaloacetate => Phosphoenolpyruvate. ATP + Oxaloacetate <=> ADP + Phosphoenolpyruvate + CO2 (R00341, EC 4.1.1.49). Catalysed by phosphoenolpyruvate carboxykinase (ATP): pckA (CSUB8523_1478).
* (S)-Malate <=> Pyruvate + CO2. (S)-Malate + NADP+ <=> Pyruvate + CO2 + NADPH + H+ (R00216, EC 1.1.1.40). Catalysed by malate dehydrogenase (oxaloacetate-decarboxylating)(NADP+): mez (CSUB8523_1577).
* D-Ribose 5-phosphate <=> 5-Phospho-alpha-D-ribose 1-diphosphate. ATP + D-Ribose 5-phosphate <=> AMP + 5-Phospho-alpha-D-ribose 1-diphosphate (R01049, EC 2.7.6.1). Catalysed by ribose-phosphate pyrophosphokinase: prs (CSUB8523_1553).
* alpha-D-Glucose 6-phosphate <=> beta-D-Fructose 6-phosphate (R02740, EC 5.3.1.9). Catalysed by glucose-6-phosphate isomerase: pgi.
* L-Serine => Ammonia + Pyruvate. L-Serine <=> Pyruvate + Ammonia (R00220, EC 4.3.1.17, 4.3.1.19). Catalysed by L-serine dehydratase: sdaA (CSUB8523_0089); threonine dehydratase: ilvA (CSUB8523_1237).
* Formate => CO2. Formate + NAD+ <=> H+ + CO2 + NADH (R00519, EC 1.17.1.9). Catalysed by formate dehydrogenase major subunit: fdhA (CSUB8523_0375); formate dehydrogenase iron-sulfur subunit: fdhB (CSUB8523_0376); formate dehydrogenase subunit gamma: fdhC (CSUB8523_0368).

[Modules complete in this genome]
* Serine biosynthesis, glycerate-3P => serine (M00020)
* Cysteine biosynthesis, serine => cysteine (M00021)
* Glycolysis, core module involving three-carbon compounds (M00002)
* PRPP biosynthesis, ribose-5P => PRPP (M00005)
* Pentose phosphate pathway, non-oxidative phase, fructose-6P => ribose-5P (M00007)
* Phosphate acetyltransferase-acetate kinase pathway, acetyl-CoA => acetate (M00579)
* Pyruvate oxidation, pyruvate => acetyl-CoA (M00307)
